PC (cumbof/muODE): 3,6-anhydro-alpha-L-galactopyranose degradation
Organism: an organism or community that the file does not name
6 reactions and 4 genes.

- ATP + 2-keto-3-deoxygluconate → H+ + ADP + 2-Keto-3-deoxy-6-phosphogluconate in the cytosol. ATP:2-dehydro-3-deoxy-D-gluconate 6-phosphotransferase (EC 2.7.1.178, 2.7.1.45), encoded by CP102288_1_2646 or CP102288_1_873. MetaNetX MNXR97216.
- 2-Keto-3-deoxy-6-phosphogluconate ⇌ Pyruvate + Glyceraldehyde3-phosphate in the cytosol. 2-dehydro-3-deoxy-D-gluconate-6-phosphate D-glyceraldehyde-3-phosphate-lyase (EC 4.1.2.55, 4.1.2.14), no gene assigned. KEGG R05605; MetaNetX MNXR97897.
- 2-Dehydro-3-deoxy-D-galactonate 6-phosphate ⇌ Pyruvate + Glyceraldehyde3-phosphate in the cytosol. 2-dehydro-3-deoxy-D-galactonate-6-phosphate D-glyceraldehyde-3-phosphate-lyase (pyruvate-forming) (EC 4.1.2.55, 4.1.2.14), no gene assigned. KEGG R01064; MetaNetX MNXR97220.
- (2R)-2-hydroxy-4-oxopentanedioate ⇌ Pyruvate + Glyoxalate in the cytosol. D-4-Hydroxy-2-oxoglutarate glyoxylate-lyase (EC 4.1.1.112), encoded by CP102288_1_985.
- NAD + 2-keto-3-deoxygluconate ⇌ H+ + NADH + 2,5-Diketo-3-deoxy-D-gluconate in the cytosol. 2-Dehydro-3-deoxy-D-gluconate:NAD+ 5-oxidoreductase (EC 1.1.1.127), encoded by CP102288_1_2252. MetaNetX MNXR107048.
- ATP + 2-keto-3-deoxygluconate → H+ + ADP + 2-Dehydro-3-deoxy-D-galactonate 6-phosphate in the cytosol. ATP:2-dehydro-3-deoxy-D-gluconate 6-phosphotransferase (EC 2.7.1.178, 2.7.1.45), encoded by CP102288_1_2646 or CP102288_1_873.